Lysine biosynthesis in an organism or community that the file does not name
Subsystem of S28_minglc_871_04-11-2021 (andreas-wagner-uzh/community-assembly-2022), a genome-scale metabolic model of an organism or community that the file does not name. It holds 4 reactions.
The model file names no subsystems; reactions are grouped by the subsystem or pathway that their identifiers have in BiGG, VMH, KEGG or MetaCyc, so a group may be only a fragment of its pathway.

1. meso-2,6-diaminoheptanedioate:NADP+ oxidoreductase (deaminating) (R02755)
   H2O + NADP + 26dap-M ⇌ NADPH + NH3 + H+ + L-2-Amino-6-oxopimelate  (cytosol)

2. LL-2,6-diaminoheptanedioate:2-oxoglutarate aminotransferase (R07613)
   2-Oxoglutarate + 26dap-LL ⇌ H2O + L-Glutamate + thdp  (cytosol)

3. L-2-Aminoadipate:2-oxoglutarate aminotransferase (R01939)
   2-Oxoglutarate + L-2-Aminoadipate ⇌ L-Glutamate + 2-Oxoadipate  (cytosol)

4. 2,3,4,5-Tetrahydrodipicolinate:NAD+ oxidoreductase (R04198)
   NAD + thdp ⇌ NADH + H+ + 23dhdp  (cytosol)